A KEGG organism pathway
Organism: Mycobacterium tuberculosis EAI5/NITR206 (Prokaryotes > Bacteria > Actinomycetota > Mycobacterium) (part 1 of 2)
Projected from a reference pathway through KEGG orthologs, so not all of it need apply to this organism.

[Reaction sequence 1]
1. beta-D-Glucose 6-phosphate <=> D-Glucono-1,5-lactone 6-phosphate. beta-D-Glucose 6-phosphate + NADP+ <=> D-Glucono-1,5-lactone 6-phosphate + NADPH + H+ (R02736, EC 1.1.1.363, 1.1.1.49). Catalysed by glucose-6-phosphate 1-dehydrogenase: J114_06045. Alternatively: beta-D-Glucose 6-phosphate + NAD+ <=> D-Glucono-1,5-lactone 6-phosphate + NADH + H+ (R10907, EC 1.1.1.363). Catalysed by glucose-6-phosphate 1-dehydrogenase: J114_06045.
2. D-Glucono-1,5-lactone 6-phosphate <=> 6-Phospho-D-gluconate. D-Glucono-1,5-lactone 6-phosphate + H2O <=> 6-Phospho-D-gluconate (R02035, EC 3.1.1.31). Catalysed by 6-phosphogluconolactonase: J114_07750.
3. 6-Phospho-D-gluconate <=> D-Ribulose 5-phosphate. 6-Phospho-D-gluconate + NADP+ <=> D-Ribulose 5-phosphate + CO2 + NADPH + H+ (R01528, EC 1.1.1.44). Catalysed by 6-phosphogluconate dehydrogenase: J114_06050, J114_09835. Alternatively: 6-Phospho-D-gluconate + NAD+ <=> D-Ribulose 5-phosphate + CO2 + NADH + H+ (R10221, EC 1.1.1.343). Catalysed by 6-phosphogluconate dehydrogenase: J114_06050, J114_09835.
4. D-Ribulose 5-phosphate <=> D-Xylulose 5-phosphate (R01529, EC 5.1.3.1). Catalysed by ribulose-phosphate 3-epimerase: J114_07555.
5. From the product of step 3: D-Ribulose 5-phosphate <=> D-Ribose 5-phosphate. D-Ribose 5-phosphate <=> D-Ribulose 5-phosphate (R01056, EC 5.3.1.6). Catalysed by ribose 5-phosphate isomerase B: J114_13200.
6. D-Ribose 5-phosphate + D-Xylulose 5-phosphate <=> Sedoheptulose 7-phosphate + D-Glyceraldehyde 3-phosphate. Sedoheptulose 7-phosphate + D-Glyceraldehyde 3-phosphate <=> D-Ribose 5-phosphate + D-Xylulose 5-phosphate (R01641, EC 2.2.1.1). Catalysed by transketolase: J114_07780.
7. Sedoheptulose 7-phosphate + D-Glyceraldehyde 3-phosphate <=> D-Erythrose 4-phosphate + D-Fructose 6-phosphate (R08575, EC 2.2.1.2). Catalysed by transaldolase: J114_07775.
8. D-Erythrose 4-phosphate + D-Xylulose 5-phosphate <=> D-Fructose 6-phosphate + D-Glyceraldehyde 3-phosphate. D-Fructose 6-phosphate + D-Glyceraldehyde 3-phosphate <=> D-Erythrose 4-phosphate + D-Xylulose 5-phosphate (R01067, EC 2.2.1.1). Catalysed by transketolase: J114_07780.
9. D-Fructose 6-phosphate <=> alpha-D-Glucose 6-phosphate. alpha-D-Glucose 6-phosphate <=> D-Fructose 6-phosphate (R13199, EC 5.3.1.9). Catalysed by glucose-6-phosphate isomerase: pgi (J114_05065).
10. alpha-D-Glucose 6-phosphate <=> beta-D-Glucose 6-phosphate (R02739, EC 5.3.1.9). Catalysed by glucose-6-phosphate isomerase: pgi.

[Reaction sequence 2 (genes listed for only part of it)]
1. Oxaloacetate + Propanoyl-CoA <=> 2-Methylcitrate. 2-Methylcitrate + CoA <=> Propanoyl-CoA + Oxaloacetate + H2O (R00931, EC 2.3.3.5). Catalysed by 2-methylcitrate synthase: J114_06100.
2. 2-Methylcitrate <=> 2-Methyl-trans-aconitate. Reaction R11263. No gene is listed for this step.
3. 2-Methyl-trans-aconitate <=> (Z)-But-2-ene-1,2,3-tricarboxylate. Reaction R11264. No gene is listed for this step.
Alternative to steps 2-3: 2-Methylcitrate <=> (Z)-But-2-ene-1,2,3-tricarboxylate. 2-Methylcitrate <=> (Z)-But-2-ene-1,2,3-tricarboxylate + H2O (R04424, EC 4.2.1.79). Catalysed by 2-methylcitrate dehydratase: J114_06095.
4. (Z)-But-2-ene-1,2,3-tricarboxylate <=> (2S,3R)-3-Hydroxybutane-1,2,3-tricarboxylate. (2S,3R)-3-Hydroxybutane-1,2,3-tricarboxylate <=> (Z)-But-2-ene-1,2,3-tricarboxylate + H2O (R04425, EC 4.2.1.99). Catalysed by aconitate hydratase A / 2-methylisocitrate dehydratase: J114_07920.
5. (2S,3R)-3-Hydroxybutane-1,2,3-tricarboxylate <=> Succinate. (2S,3R)-3-Hydroxybutane-1,2,3-tricarboxylate <=> Pyruvate + Succinate (R00409, EC 4.1.3.30). Catalysed by isocitrate/methylisocitrate lyase: J114_02485, J114_10210, J114_10215.
6. Succinate <=> Fumarate. Quinone + Succinate <=> Hydroquinone + Fumarate (R02164, EC 1.3.5.1). Catalysed by succinate dehydrogenase flavoprotein subunit: sdhA (J114_01355), sdhA (J114_17795); succinate dehydrogenase iron-sulfur subunit: J114_01350, sdhB (J114_17800); succinate dehydrogenase cytochrome b subunit: J114_17785; succinate dehydrogenase membrane anchor subunit: J114_17790; succinate dehydrogenase flavoprotein subunit: J114_08335; succinate dehydrogenase iron-sulfur subunit: J114_08340; succinate dehydrogenase subunit C: J114_08345; succinate dehydrogenase subunit D: J114_08350.
7. Fumarate <=> (S)-Malate. (S)-Malate <=> Fumarate + H2O (R01082, EC 4.2.1.2). Catalysed by fumarate hydratase, class II: fumC (J114_05935).
8. (S)-Malate <=> Oxaloacetate. (S)-Malate + NAD+ <=> Oxaloacetate + NADH + H+ (R00342, EC 1.1.1.37). Catalysed by malate dehydrogenase: J114_06685. Alternatively: (S)-Malate + Quinone <=> Oxaloacetate + Hydroquinone (R00361, EC 1.1.5.4). Catalysed by malate dehydrogenase (quinone): J114_15205.

[Reaction sequence 3]
1. Nitrate <=> Nitrite. Nitrite + Acceptor + H2O <=> Nitrate + Reduced acceptor (R00798, EC 1.7.99.-). Catalysed by nitrate reductase / nitrite oxidoreductase, alpha subunit: narZ (J114_06280), J114_09280; nitrate reductase / nitrite oxidoreductase, beta subunit: narY (J114_06285); nitrate reductase gamma subunit: J114_06295. Alternatively: Nitrate + Hydroquinone <=> Nitrite + Quinone + H2O (R09497, EC 1.7.5.1). Catalysed by nitrate reductase / nitrite oxidoreductase, alpha subunit: narZ, J114_09280; nitrate reductase / nitrite oxidoreductase, beta subunit: narY; nitrate reductase gamma subunit: J114_06295.
2. Nitrite <=> Ammonia. Ammonia + 3 NAD+ + 2 H2O <=> Nitrite + 3 NADH + 3 H+ (R00787, EC 1.7.1.15). Catalysed by nitrite reductase (NADH) large subunit: J114_01375; nitrite reductase (NADH) small subunit: J114_01380.

[Reaction sequence 4]
1. Acetyl-CoA <=> Acetyl phosphate. Acetyl-CoA + Orthophosphate <=> CoA + Acetyl phosphate (R00230, EC 2.3.1.8). Catalysed by phosphate acetyltransferase: J114_02170.
2. Acetyl phosphate <=> Acetate. ATP + Acetate <=> ADP + Acetyl phosphate (R00315, EC 2.7.2.1). Catalysed by acetate kinase: J114_02175.

[Reaction sequence 5 (genes listed for only part of it)]
1. Acetyl-CoA <=> Pyruvate. 2 Reduced ferredoxin + Acetyl-CoA + CO2 + 2 H+ <=> 2 Oxidized ferredoxin + Pyruvate + CoA (R01196, EC 1.2.7.11). Catalysed by 2-oxoglutarate/2-oxoacid ferredoxin oxidoreductase subunit alpha: J114_13150; 2-oxoglutarate/2-oxoacid ferredoxin oxidoreductase subunit beta: J114_13145.
2. Pyruvate <=> Phosphoenolpyruvate. ATP + Pyruvate + Orthophosphate <=> AMP + Phosphoenolpyruvate + Diphosphate (R00206, EC 2.7.9.1). Catalysed by pyruvate, orthophosphate dikinase: J114_06080.
3. Phosphoenolpyruvate <=> Oxaloacetate. Reaction R00345. No gene is listed for this step.
Alternative to steps 2-3: Pyruvate <=> Oxaloacetate. ATP + Pyruvate + HCO3- <=> ADP + Orthophosphate + Oxaloacetate (R00344, EC 6.4.1.1). Catalysed by pyruvate carboxylase: J114_15850.
4. Oxaloacetate <=> (S)-Malate. Reaction R00342 (J114_06685), as in step 8 of reaction sequence 2.
5. (S)-Malate <=> Fumarate. Reaction R01082 (fumC), as in step 7 of reaction sequence 2.
6. Fumarate <=> Succinate. Reaction R02164 (sdhA, J114_01350, sdhB, J114_17785, J114_17790, J114_08335, J114_08340, J114_08345, J114_08350), as in step 6 of reaction sequence 2.
7. Succinate <=> Succinyl-CoA. ATP + Succinate + CoA <=> ADP + Orthophosphate + Succinyl-CoA (R00405, EC 6.2.1.5). Catalysed by succinyl-CoA synthetase alpha subunit: J114_05115; succinyl-CoA synthetase beta subunit: sucC (J114_05110).
8. Succinyl-CoA <=> 2-Oxoglutarate. 2 Reduced ferredoxin + Succinyl-CoA + CO2 + 2 H+ <=> 2 Oxidized ferredoxin + 2-Oxoglutarate + CoA (R01197, EC 1.2.7.11, 1.2.7.3). Catalysed by 2-oxoglutarate/2-oxoacid ferredoxin oxidoreductase subunit alpha: J114_13150; 2-oxoglutarate/2-oxoacid ferredoxin oxidoreductase subunit beta: J114_13145.
9. 2-Oxoglutarate <=> Isocitrate. Isocitrate + NADP+ <=> 2-Oxoglutarate + CO2 + NADPH + H+ (R00267, EC 1.1.1.42). Catalysed by isocitrate dehydrogenase: J114_00365, J114_17895.
10. Isocitrate <=> cis-Aconitate. Isocitrate <=> cis-Aconitate + H2O (R01900, EC 4.2.1.3). Catalysed by aconitate hydratase: J114_07920.
11. cis-Aconitate <=> Citrate. Citrate <=> cis-Aconitate + H2O (R01325, EC 4.2.1.3). Catalysed by aconitate hydratase: J114_07920.
12. Citrate <=> (3S)-Citryl-CoA. Reaction R01322. No gene is listed for this step.
13. (3S)-Citryl-CoA <=> Oxaloacetate + Acetyl-CoA. Reaction R00354. No gene is listed for this step.

[Reaction sequence 6 (genes listed for only part of it)]
1. CO2 + D-Ribulose 1,5-bisphosphate <=> 3-Phospho-D-glycerate. Reaction R00024. No gene is listed for this step.
2. 3-Phospho-D-glycerate <=> 3-Phospho-D-glyceroyl phosphate. ATP + 3-Phospho-D-glycerate <=> ADP + 3-Phospho-D-glyceroyl phosphate (R01512, EC 2.7.2.3). Catalysed by phosphoglycerate kinase: pgk (J114_07700).
3. 3-Phospho-D-glyceroyl phosphate <=> D-Glyceraldehyde 3-phosphate. D-Glyceraldehyde 3-phosphate + Orthophosphate + NAD+ <=> 3-Phospho-D-glyceroyl phosphate + NADH + H+ (R01061, EC 1.2.1.12). Catalysed by glyceraldehyde 3-phosphate dehydrogenase (phosphorylating): J114_07695.
4. D-Glyceraldehyde 3-phosphate <=> Glycerone phosphate (R01015, EC 5.3.1.1). Catalysed by triosephosphate isomerase (TIM): tpiA (J114_07705).
5. D-Glyceraldehyde 3-phosphate + Glycerone phosphate <=> D-Fructose 1,6-bisphosphate. D-Fructose 1,6-bisphosphate <=> Glycerone phosphate + D-Glyceraldehyde 3-phosphate (R01068, EC 4.1.2.13). Catalysed by fructose-bisphosphate aldolase, class II: J114_01940.
6. D-Fructose 1,6-bisphosphate <=> D-Fructose 6-phosphate. D-Fructose 1,6-bisphosphate + H2O <=> D-Fructose 6-phosphate + Orthophosphate (R00762, EC 3.1.3.11). Catalysed by fructose-1,6-bisphosphatase II: glpX (J114_05940).
7. D-Fructose 6-phosphate + D-Glyceraldehyde 3-phosphate <=> D-Erythrose 4-phosphate + D-Xylulose 5-phosphate. Reaction R01067 (J114_07780), as in step 8 of reaction sequence 1.
8. D-Erythrose 4-phosphate + Glycerone phosphate <=> Sedoheptulose 1,7-bisphosphate. Sedoheptulose 1,7-bisphosphate <=> Glycerone phosphate + D-Erythrose 4-phosphate (R01829, EC 4.1.2.13). Catalysed by fructose-bisphosphate aldolase, class II: J114_01940.
9. From the product of step 7: D-Erythrose 4-phosphate + D-Fructose 6-phosphate <=> Sedoheptulose 7-phosphate + D-Glyceraldehyde 3-phosphate. Reaction R08575 (J114_07775), as in step 7 of reaction sequence 1.
10. From the product of step 8: Sedoheptulose 1,7-bisphosphate <=> Sedoheptulose 7-phosphate. Reaction R01845. No gene is listed for this step.
11. Sedoheptulose 7-phosphate + D-Glyceraldehyde 3-phosphate <=> D-Ribose 5-phosphate + D-Xylulose 5-phosphate. Reaction R01641 (J114_07780), as in step 6 of reaction sequence 1.
12. D-Ribose 5-phosphate <=> D-Ribulose 5-phosphate. Reaction R01056 (J114_13200), as in step 5 of reaction sequence 1.
13. From the product of step 11: D-Xylulose 5-phosphate <=> D-Ribulose 5-phosphate. Reaction R01529 (J114_07555), as in step 4 of reaction sequence 1.
14. D-Ribulose 5-phosphate <=> D-Ribulose 1,5-bisphosphate. Reaction R01523. No gene is listed for this step.

[Reaction sequence 7]
1. 5-Amino-6-(1-D-ribitylamino)uracil <=> 5-Amino-5-(4-hydroxybenzyl)-6-(D-ribitylimino)-5,6-dihydrouracil. 5-Amino-6-(1-D-ribitylamino)uracil + L-Tyrosine + S-Adenosyl-L-methionine <=> 5-Amino-5-(4-hydroxybenzyl)-6-(D-ribitylimino)-5,6-dihydrouracil + Iminoglycine + L-Methionine + 5'-Deoxyadenosine (R12161, EC 2.5.1.147). Catalysed by FO synthase: fbiC (J114_06345).
2. 5-Amino-5-(4-hydroxybenzyl)-6-(D-ribitylimino)-5,6-dihydrouracil <=> 7,8-Didemethyl-8-hydroxy-5-deazariboflavin. 5-Amino-5-(4-hydroxybenzyl)-6-(D-ribitylimino)-5,6-dihydrouracil + S-Adenosyl-L-methionine <=> 7,8-Didemethyl-8-hydroxy-5-deazariboflavin + Ammonia + L-Methionine + 5'-Deoxyadenosine (R12162, EC 4.3.1.32). Catalysed by FO synthase: fbiC.
3. New starting compound: (2S)-2-Phospholactate <=> (2S)-Lactyl-2-diphospho-5'-guanosine. (2S)-2-Phospholactate + GTP <=> (2S)-Lactyl-2-diphospho-5'-guanosine + Diphosphate (R09397, EC 2.7.7.68). Catalysed by 2-phospho-L-lactate/phosphoenolpyruvate guanylyltransferase: J114_15935.
4. (2S)-Lactyl-2-diphospho-5'-guanosine + 7,8-Didemethyl-8-hydroxy-5-deazariboflavin <=> Coenzyme F420-0. 7,8-Didemethyl-8-hydroxy-5-deazariboflavin + (2S)-Lactyl-2-diphospho-5'-guanosine <=> Coenzyme F420-0 + GMP (R09398, EC 2.7.8.28). Catalysed by LPPG:FO 2-phospho-L-lactate transferase: J114_17480.
5. Coenzyme F420-0 <=> Coenzyme F420-1. Coenzyme F420-0 + GTP + L-Glutamate <=> Coenzyme F420-1 + GDP + Orthophosphate (R09399, EC 6.3.2.31). Catalysed by dehydro coenzyme F420 reductase / coenzyme F420-0:L-glutamate ligase / coenzyme F420-1:gamma-L-glutamate ligase: J114_17485.
6. Coenzyme F420-1 <=> Coenzyme F420. Coenzyme F420-1 + GTP + L-Glutamate <=> Coenzyme F420 + GDP + Orthophosphate (R09400, EC 6.3.2.34). Catalysed by dehydro coenzyme F420 reductase / coenzyme F420-0:L-glutamate ligase / coenzyme F420-1:gamma-L-glutamate ligase: J114_17485.

[Reaction sequence 8 (genes listed for only part of it)]
1. Sulfate <=> Adenylyl sulfate. ATP + Sulfate <=> Diphosphate + Adenylyl sulfate (R00529, EC 2.7.7.4). Catalysed by bifunctional enzyme CysN/CysC: J114_06930; sulfate adenylyltransferase subunit 2: J114_06925.
2. Adenylyl sulfate <=> 3'-Phosphoadenylyl sulfate. ATP + Adenylyl sulfate <=> ADP + 3'-Phosphoadenylyl sulfate (R00509, EC 2.7.1.25). Catalysed by bifunctional enzyme CysN/CysC: J114_06930.
3. 3'-Phosphoadenylyl sulfate <=> Sulfite. Thioredoxin + 3'-Phosphoadenylyl sulfate <=> Thioredoxin disulfide + Sulfite + Adenosine 3',5'-bisphosphate (R02021, EC 1.8.4.8). Catalysed by phosphoadenosine phosphosulfate reductase: J114_12815.
4. Sulfite <=> Hydrogen sulfide. Reaction R00858 or R00859. No gene is listed for this step.

[Further reactions]
Acetyl-CoA <=> Malonyl-CoA. ATP + Acetyl-CoA + HCO3- <=> ADP + Orthophosphate + Malonyl-CoA (R00742, EC 6.4.1.2). Catalysed by acetyl-CoA carboxylase biotin carboxyl carrier protein: J114_17250; acetyl-CoA/propionyl-CoA/long-chain acyl-CoA carboxylase, biotin carboxylase, biotin carboxyl carrier protein: J114_17615.
3-Hydroxypropionyl-CoA <=> Propenoyl-CoA. 3-Hydroxypropionyl-CoA <=> Propenoyl-CoA + H2O (R03045, EC 4.2.1.17). Catalysed by enoyl-CoA hydratase: J114_05780, J114_07900, J114_13295, J114_16250; 3-hydroxyacyl-CoA dehydrogenase / enoyl-CoA hydratase / 3-hydroxybutyryl-CoA epimerase: J114_04585.
Propanoyl-CoA <=> (S)-Methylmalonyl-CoA. ATP + Propanoyl-CoA + HCO3- <=> ADP + Orthophosphate + (S)-Methylmalonyl-CoA (R01859, EC 6.4.1.3). Catalysed by acetyl-CoA/propionyl-CoA/long-chain acyl-CoA carboxylase, biotin carboxylase, biotin carboxyl carrier protein: J114_17615; propionyl-CoA/long-chain acyl-CoA carboxylase carboxyl transferase subunit: J114_17590; acyl-CoA carboxylase epsilon subunit: J114_17595.
(S)-Methylmalonyl-CoA <=> (R)-Methylmalonyl-CoA. (R)-Methylmalonyl-CoA <=> (S)-Methylmalonyl-CoA (R02765, EC 5.1.99.1). Catalysed by methylmalonyl-CoA/ethylmalonyl-CoA epimerase: J114_07115.
(R)-Methylmalonyl-CoA <=> Succinyl-CoA (R00833, EC 5.4.99.2). Catalysed by methylmalonyl-CoA mutase: J114_08020, J114_08025.
Crotonoyl-CoA <=> (S)-3-Hydroxybutanoyl-CoA. (S)-3-Hydroxybutanoyl-CoA <=> Crotonoyl-CoA + H2O (R03026, EC 4.2.1.17). Catalysed by enoyl-CoA hydratase: J114_05780, J114_07900, J114_13295, J114_16250; 3-hydroxyacyl-CoA dehydrogenase / enoyl-CoA hydratase / 3-hydroxybutyryl-CoA epimerase: J114_04585.
(S)-3-Hydroxybutanoyl-CoA <=> Acetoacetyl-CoA. (S)-3-Hydroxybutanoyl-CoA + NAD+ <=> Acetoacetyl-CoA + NADH + H+ (R01975, EC 1.1.1.35). Catalysed by 3-hydroxyacyl-CoA dehydrogenase / enoyl-CoA hydratase / 3-hydroxybutyryl-CoA epimerase: J114_04585.
Acetoacetyl-CoA <=> Acetyl-CoA. 2 Acetyl-CoA <=> CoA + Acetoacetyl-CoA (R00238, EC 2.3.1.16, 2.3.1.9). Catalysed by acetyl-CoA C-acetyltransferase: J114_01330, J114_05800, J114_07120, J114_09950, J114_18835, J114_18965, J114_19020; acetyl-CoA acyltransferase: J114_18965, J114_19020, J114_14880.
2-Hydroxy-2,4-pentadienoate <=> 4-Hydroxy-2-oxopentanoate. 2-Hydroxy-2,4-pentadienoate + H2O <=> 4-Hydroxy-2-oxopentanoate (R02601, EC 4.2.1.80). Catalysed by 2-keto-4-pentenoate hydratase: J114_18910.
4-Hydroxy-2-oxopentanoate <=> Pyruvate + Acetaldehyde. Acetaldehyde + Pyruvate <=> 4-Hydroxy-2-oxopentanoate (R00750, EC 4.1.3.39). Catalysed by 4-hydroxy 2-oxovalerate aldolase: J114_18570, J114_18900.
Acetaldehyde <=> Acetyl-CoA. Acetaldehyde + CoA + NAD+ <=> Acetyl-CoA + NADH + H+ (R00228, EC 1.2.1.10). Catalysed by acetaldehyde dehydrogenase: J114_18905.
(2S)-Ethylmalonyl-CoA <=> (2R)-Ethylmalonyl-CoA (R09979, EC 5.1.99.1). Catalysed by methylmalonyl-CoA/ethylmalonyl-CoA epimerase: J114_07115.
Oxaloacetate + Acetyl-CoA <=> Citrate. Citrate + CoA <=> Acetyl-CoA + H2O + Oxaloacetate (R00351, EC 2.3.3.1, 2.3.3.5). Catalysed by citrate synthase: J114_04735, gltA (J114_04780), J114_06100.
Isocitrate <=> Oxalosuccinate. Isocitrate + NADP+ <=> Oxalosuccinate + NADPH + H+ (R01899, EC 1.1.1.42). Catalysed by isocitrate dehydrogenase: J114_00365, J114_17895.
Oxalosuccinate <=> 2-Oxoglutarate. Oxalosuccinate <=> 2-Oxoglutarate + CO2 (R00268, EC 1.1.1.42). Catalysed by isocitrate dehydrogenase: J114_00365, J114_17895.
2-Oxoglutarate <=> L-Glutamate. L-Glutamate + NADP+ + H2O <=> 2-Oxoglutarate + Ammonia + NADPH + H+ (R00248, EC 1.4.1.13). Catalysed by glutamate synthase (NADPH) large chain: J114_20625; glutamate synthase (NADPH) small chain: gltD (J114_20620).
5-Aminopentanoate <=> 5-Oxopentanoate. 5-Aminopentanoate + 2-Oxoglutarate <=> 5-Oxopentanoate + L-Glutamate (R02274, EC 2.6.1.48). Catalysed by 4-aminobutyrate aminotransferase / (S)-3-amino-2-methylpropionate transaminase / 5-aminovalerate transaminase: J114_13850.
5-Oxopentanoate <=> Glutarate. 5-Oxopentanoate + NAD+ + H2O <=> Glutarate + NADH + H+ (R02401, EC 1.2.1.20). Catalysed by succinate-semialdehyde dehydrogenase / glutarate-semialdehyde dehydrogenase: gabD1 (J114_01280), gabD2 (J114_09250).
Glutaryl-CoA <=> Crotonoyl-CoA. Glutaryl-CoA + Electron-transferring flavoprotein <=> Crotonoyl-CoA + Reduced electron-transferring flavoprotein + CO2 (R02488, EC 1.3.8.6). Catalysed by glutaryl-CoA dehydrogenase: J114_02130.
L-2-Aminoadipate 6-semialdehyde <=> L-2-Aminoadipate (R13037). Catalysed by L-aminoadipate-semialdehyde dehydrogenase: J114_17655.
Glycine <=> L-Serine. 5,10-Methylenetetrahydrofolate + Glycine + H2O <=> Tetrahydrofolate + L-Serine (R00945, EC 2.1.2.1). Catalysed by glycine hydroxymethyltransferase: glyA (J114_00385), glyA (J114_05910).
D-Glycerate <=> 2-Phospho-D-glycerate. D-Glycerate + ATP <=> 2-Phospho-D-glycerate + ADP (R08572, EC 2.7.1.165). Catalysed by glycerate 2-kinase: J114_11810.
2-Phospho-D-glycerate <=> Phosphoenolpyruvate. 2-Phospho-D-glycerate <=> Phosphoenolpyruvate + H2O (R00658, EC 4.2.1.11). Catalysed by enolase 1/2/3: eno (J114_05500).
trans-Cinnamate <=> cis-3-(3-Carboxyethenyl)-3,5-cyclohexadiene-1,2-diol. trans-Cinnamate + Oxygen + NADH + H+ <=> cis-3-(3-Carboxyethenyl)-3,5-cyclohexadiene-1,2-diol + NAD+ (R06783, EC 1.14.12.19). Catalysed by 3-phenylpropionate/trans-cinnamate dioxygenase ferredoxin reductase component: J114_09960.
5-Carboxy-2-pentenoyl-CoA <=> (3S)-3-Hydroxyadipyl-CoA. 5-Carboxy-2-pentenoyl-CoA + H2O <=> (3S)-3-Hydroxyadipyl-CoA (R06942, EC 4.2.1.17). Catalysed by enoyl-CoA hydratase: J114_05780, J114_07900, J114_13295, J114_16250; 3-hydroxyacyl-CoA dehydrogenase / enoyl-CoA hydratase / 3-hydroxybutyryl-CoA epimerase: J114_04585.
(3S)-3-Hydroxyadipyl-CoA <=> 3-Oxoadipyl-CoA. (3S)-3-Hydroxyadipyl-CoA + NAD+ <=> 3-Oxoadipyl-CoA + NADH + H+ (R06941, EC 1.1.1.157, 1.1.1.35). Catalysed by 3-hydroxybutyryl-CoA dehydrogenase: J114_02490, J114_09160; 3-hydroxyacyl-CoA dehydrogenase / enoyl-CoA hydratase / 3-hydroxybutyryl-CoA epimerase: J114_04585.
3-Oxoadipyl-CoA <=> Succinyl-CoA. Succinyl-CoA + Acetyl-CoA <=> CoA + 3-Oxoadipyl-CoA (R00829, EC 2.3.1.16). Catalysed by acetyl-CoA acyltransferase: J114_18965, J114_19020, J114_14880.
Acetate <=> Acetyl-CoA. ATP + Acetate + CoA <=> AMP + Diphosphate + Acetyl-CoA (R00235, EC 6.2.1.1). Catalysed by acetyl-CoA synthetase: J114_19590.
10-Formyltetrahydrofolate <=> 5,10-Methenyltetrahydrofolate. 5,10-Methenyltetrahydrofolate + H2O <=> 10-Formyltetrahydrofolate + H+ (R01655, EC 3.5.4.9). Catalysed by methylenetetrahydrofolate dehydrogenase (NADP+) / methenyltetrahydrofolate cyclohydrolase: J114_18000.
5,10-Methenyltetrahydrofolate <=> 5,10-Methylenetetrahydrofolate. 5,10-Methylenetetrahydrofolate + NADP+ <=> 5,10-Methenyltetrahydrofolate + NADPH (R01220, EC 1.5.1.5). Catalysed by methylenetetrahydrofolate dehydrogenase (NADP+) / methenyltetrahydrofolate cyclohydrolase: J114_18000.
(2R)-3-Sulfolactate <=> 3-Sulfopyruvate. (2R)-3-Sulfolactate + NAD+ <=> 3-Sulfopyruvate + NADH + H+ (R07136, EC 1.1.1.37). Catalysed by malate dehydrogenase: J114_06685.
L-Aspartate <=> 4-Phospho-L-aspartate. ATP + L-Aspartate <=> ADP + 4-Phospho-L-aspartate (R00480, EC 2.7.2.4). Catalysed by aspartate kinase: J114_19810.
4-Phospho-L-aspartate <=> L-Aspartate 4-semialdehyde. L-Aspartate 4-semialdehyde + Orthophosphate + NADP+ <=> 4-Phospho-L-aspartate + NADPH + H+ (R02291, EC 1.2.1.11). Catalysed by aspartate-semialdehyde dehydrogenase: J114_19805.
3-Oxopropanoate <=> Acetyl-CoA. 3-Oxopropanoate + CoA + NAD+ <=> Acetyl-CoA + CO2 + NADH + H+ (R00705, EC 1.2.1.18, 1.2.1.27). Catalysed by malonate-semialdehyde dehydrogenase (acetylating) / methylmalonate-semialdehyde dehydrogenase: J114_04020.
3-Oxopropanoate <=> Acetyl-CoA. 3-Oxopropanoate + CoA + NADP+ <=> Acetyl-CoA + CO2 + NADPH + H+ (R00706, EC 1.2.1.18). Catalysed by malonate-semialdehyde dehydrogenase (acetylating) / methylmalonate-semialdehyde dehydrogenase: J114_04020.
D-Fructose 6-phosphate <=> D-Fructose 1,6-bisphosphate. ATP + D-Fructose 6-phosphate <=> ADP + D-Fructose 1,6-bisphosphate (R00756, EC 2.7.1.11). Catalysed by 6-phosphofructokinase 2: J114_10855; ATP-dependent phosphofructokinase / diphosphate-dependent phosphofructokinase: J114_16085.
Acetaldehyde <=> Acetate. Acetaldehyde + NAD+ + H2O <=> Acetate + NADH + H+ (R00710, EC 1.2.1.3). Catalysed by aldehyde dehydrogenase (NAD+): J114_00810, J114_01225, J114_04100.
Acetaldehyde <=> Acetate. Acetaldehyde + NADP+ + H2O <=> Acetate + NADPH + H+ (R00711, EC 1.2.1.-). Catalysed by aldehyde dehydrogenase: J114_02440.
Glycolate <=> Glyoxylate. Glycolate + Oxygen <=> Glyoxylate + Hydrogen peroxide (R00475, EC 1.1.3.15). Catalysed by glycolate dehydrogenase FAD-linked subunit: J114_06775, J114_12210.
Glycolate <=> Glyoxylate. Glycolate + Acceptor <=> Glyoxylate + Reduced acceptor (R00476, EC 1.1.99.14). Catalysed by glycolate dehydrogenase FAD-linked subunit: J114_06775, J114_12210.
(S)-Malate <=> Glyoxylate. (S)-Malate + CoA <=> Acetyl-CoA + H2O + Glyoxylate (R00472, EC 2.3.3.9). Catalysed by malate synthase: J114_09795.
Pyruvate <=> Phosphoenolpyruvate. ATP + Pyruvate <=> ADP + Phosphoenolpyruvate (R00200, EC 2.7.1.40). Catalysed by pyruvate kinase: J114_08645.
Phosphoenolpyruvate <=> Enolpyruvoyl-2-diphospho-5'-guanosine. Phosphoenolpyruvate + GTP <=> Enolpyruvoyl-2-diphospho-5'-guanosine + Diphosphate (R12646, EC 2.7.7.105). Catalysed by 2-phospho-L-lactate/phosphoenolpyruvate guanylyltransferase: J114_15935.
Enolpyruvoyl-2-diphospho-5'-guanosine + 7,8-Didemethyl-8-hydroxy-5-deazariboflavin <=> Dehydro coenzyme F420-0. Enolpyruvoyl-2-diphospho-5'-guanosine + 7,8-Didemethyl-8-hydroxy-5-deazariboflavin <=> GMP + Dehydro coenzyme F420-0 (R12648, EC 2.7.8.28). Catalysed by LPPG:FO 2-phospho-L-lactate transferase: J114_17480.
Dehydro coenzyme F420-0 <=> Coenzyme F420-0. Coenzyme F420-0 + FMN <=> Dehydro coenzyme F420-0 + Reduced FMN (R12720, EC 1.3.8.17). Catalysed by dehydro coenzyme F420 reductase / coenzyme F420-0:L-glutamate ligase / coenzyme F420-1:gamma-L-glutamate ligase: J114_17485.
Pyruvate <=> Acetyl-CoA. Pyruvate + CoA + NAD+ <=> Acetyl-CoA + CO2 + NADH + H+ (R00209, EC 1.2.1.104). Catalysed by pyruvate dehydrogenase E1 component: aceE (J114_12015); dihydrolipoyl dehydrogenase: J114_02460; pyruvate dehydrogenase E2 component (dihydrolipoyllysine-residue acetyltransferase): J114_11860.
Succinate semialdehyde <=> Succinate. Succinate semialdehyde + NAD+ + H2O <=> Succinate + NADH + H+ (R00713, EC 1.2.1.16). Catalysed by succinate-semialdehyde dehydrogenase / glutarate-semialdehyde dehydrogenase: gabD1, gabD2.
Succinate semialdehyde <=> Succinate. Succinate semialdehyde + NADP+ + H2O <=> Succinate + NADPH + H+ (R00714, EC 1.2.1.16, 1.2.1.79). Catalysed by succinate-semialdehyde dehydrogenase / glutarate-semialdehyde dehydrogenase: gabD1, gabD2.
(S)-3-Hydroxybutanoyl-CoA <=> Acetoacetyl-CoA. (S)-3-Hydroxybutanoyl-CoA + NADP+ <=> Acetoacetyl-CoA + NADPH + H+ (R01976, EC 1.1.1.157). Catalysed by 3-hydroxybutyryl-CoA dehydrogenase: J114_02490, J114_09160.
Oxaloacetate <=> Phosphoenolpyruvate. GTP + Oxaloacetate <=> GDP + Phosphoenolpyruvate + CO2 (R00431, EC 4.1.1.32). Catalysed by phosphoenolpyruvate carboxykinase (GTP): J114_01160.
Oxaloacetate <=> Phosphoenolpyruvate. ITP + Oxaloacetate <=> IDP + Phosphoenolpyruvate + CO2 (R00726, EC 4.1.1.32). Catalysed by phosphoenolpyruvate carboxykinase (GTP): J114_01160.
L-Glutamate <=> L-Glutamine. 2 L-Glutamate + NADP+ <=> L-Glutamine + 2-Oxoglutarate + NADPH + H+ (R00114, EC 1.4.1.13). Catalysed by glutamate synthase (NADPH) large chain: J114_20625; glutamate synthase (NADPH) small chain: gltD.
L-Glutamate <=> 2-Oxoglutarate. L-Glutamate + NAD+ + H2O <=> 2-Oxoglutarate + Ammonia + NADH + H+ (R00243, EC 1.4.1.2). Catalysed by glutamate dehydrogenase: J114_13255.
2-Oxoglutarate <=> Succinyl-CoA. 2-Oxoglutarate + CoA + NAD+ <=> Succinyl-CoA + CO2 + NADH + H+ (R08549, EC 1.2.1.105). Catalysed by dihydrolipoyl dehydrogenase: J114_02460; multifunctional 2-oxoglutarate metabolism enzyme: kgd (J114_06725).
L-Glutamate <=> 4-Aminobutanoate. L-Glutamate <=> 4-Aminobutanoate + CO2 (R00261, EC 4.1.1.15). Catalysed by glutamate decarboxylase: J114_18395.
4-Aminobutanoate <=> Succinate semialdehyde. 4-Aminobutanoate + 2-Oxoglutarate <=> Succinate semialdehyde + L-Glutamate (R01648, EC 2.6.1.19). Catalysed by 4-aminobutyrate aminotransferase / (S)-3-amino-2-methylpropionate transaminase / 5-aminovalerate transaminase: J114_13850.
L-Glutamate <=> L-Glutamyl-tRNA(Glu). tRNA(Glu) + L-Glutamate + ATP <=> L-Glutamyl-tRNA(Glu) + Diphosphate + AMP (R05578, EC 6.1.1.17). Catalysed by glutamyl-tRNA synthetase: gltX (J114_15980).
L-Glutamyl-tRNA(Glu) <=> (S)-4-Amino-5-oxopentanoate. L-Glutamyl-tRNA(Glu) + NADPH + H+ <=> (S)-4-Amino-5-oxopentanoate + tRNA(Glu) + NADP+ (R04109, EC 1.2.1.70). Catalysed by glutamyl-tRNA reductase: hemA (J114_02720).
(S)-4-Amino-5-oxopentanoate <=> 5-Aminolevulinate. 5-Aminolevulinate <=> (S)-4-Amino-5-oxopentanoate (R02272, EC 5.4.3.8). Catalysed by glutamate-1-semialdehyde 2,1-aminomutase: J114_02800.
5-Aminolevulinate <=> Porphobilinogen. 2 5-Aminolevulinate <=> Porphobilinogen + 2 H2O (R00036, EC 4.2.1.24). Catalysed by porphobilinogen synthase: J114_02735.
Porphobilinogen <=> Hydroxymethylbilane. 4 Porphobilinogen + H2O <=> Hydroxymethylbilane + 4 Ammonia (R00084, EC 2.5.1.61). Catalysed by hydroxymethylbilane synthase: hemC (J114_02725).
Hydroxymethylbilane <=> Uroporphyrinogen III. Hydroxymethylbilane <=> Uroporphyrinogen III + H2O (R03165, EC 4.2.1.75). Catalysed by uroporphyrinogen-III synthase: J114_01410; uroporphyrinogen III methyltransferase / synthase: J114_02730.
Uroporphyrinogen III <=> Precorrin 2. 2 S-Adenosyl-L-methionine + Uroporphyrinogen III <=> 2 S-Adenosyl-L-homocysteine + Precorrin 2 (R03194, EC 2.1.1.107). Catalysed by uroporphyrin-III C-methyltransferase / precorrin-2 dehydrogenase / sirohydrochlorin ferrochelatase: J114_15180; uroporphyrinogen III methyltransferase / synthase: J114_02730.
Precorrin 2 <=> Sirohydrochlorin. Precorrin 2 + NAD+ <=> Sirohydrochlorin + NADH + H+ (R03947, EC 1.3.1.76). Catalysed by uroporphyrin-III C-methyltransferase / precorrin-2 dehydrogenase / sirohydrochlorin ferrochelatase: J114_15180.
Isocitrate <=> Glyoxylate. Isocitrate <=> Succinate + Glyoxylate (R00479, EC 4.1.3.1). Catalysed by isocitrate/methylisocitrate lyase: J114_02485, J114_10210, J114_10215.
3-Phospho-D-glycerate <=> 3-Phosphonooxypyruvate. 3-Phospho-D-glycerate + NAD+ <=> 3-Phosphonooxypyruvate + NADH + H+ (R01513, EC 1.1.1.95). Catalysed by D-3-phosphoglycerate dehydrogenase / 2-oxoglutarate reductase: J114_03880, J114_16005.
D-Fructose 6-phosphate <=> D-Fructose 1,6-bisphosphate. Diphosphate + D-Fructose 6-phosphate <=> Orthophosphate + D-Fructose 1,6-bisphosphate (R00764, EC 2.7.1.90). Catalysed by ATP-dependent phosphofructokinase / diphosphate-dependent phosphofructokinase: J114_16085.
D-Ribose 5-phosphate <=> 5-Phospho-alpha-D-ribose 1-diphosphate. ATP + D-Ribose 5-phosphate <=> AMP + 5-Phospho-alpha-D-ribose 1-diphosphate (R01049, EC 2.7.6.1). Catalysed by ribose-phosphate pyrophosphokinase: J114_05470.
L-Serine <=> O-Acetyl-L-serine. L-Serine + Acetyl-CoA <=> O-Acetyl-L-serine + CoA (R00586, EC 2.3.1.30). Catalysed by serine O-acetyltransferase: J114_12515.
Hydrogen sulfide + O-Acetyl-L-serine <=> Acetate + L-Cysteine. O-Acetyl-L-serine + Hydrogen sulfide <=> L-Cysteine + Acetate (R00897, EC 2.5.1.47). Catalysed by cysteine synthase: J114_12510, J114_19680.

This pathway is Microbial metabolism in diverse environments - Mycobacterium tuberculosis EAI5/NITR206.
KEGG pathway mtue01120
Class: Pathway map
